Transport in Lactiplantibacillus plantarum CMPG5300
Subsystem of Lactobacillus plantarum CMPG5300 (Tjmoutinho/Lactobacillus), a genome-scale metabolic model of Lactiplantibacillus plantarum CMPG5300. It holds 111 reactions and 124 genes.
The model file names no subsystems; reactions are grouped by the subsystem or pathway that their identifiers have in BiGG, VMH, KEGG or MetaCyc, so a group may be only a fragment of its pathway.

1. hydrogenase (ubiquinone-8: 2 protons), EC 1.18.99.1
   2 H+ [cytosol] + H2 [cytosol] + Ubiquinone-8 [cytosol] -> 2 H+ [extracellular] + Ubiquinol-8 [cytosol]
   Genes: 1304889_._3_._peg_._935

2. L-methionine R-oxide transport via ABC system
   H2O [cytosol] + ATP [cytosol] + L-methionine R-oxide [extracellular] -> ADP [cytosol] + Phosphate [cytosol] + H+ [cytosol] + L-methionine R-oxide [cytosol]
   Genes: (1304889_._3_._peg_._1530 or 1304889_._3_._peg_._2055) and (1304889_._3_._peg_._1531 or 1304889_._3_._peg_._2054)

3. Lead (Pb+2) ABC transporter
   H2O [cytosol] + ATP [cytosol] + Pb [cytosol] -> ADP [cytosol] + Phosphate [cytosol] + H+ [cytosol] + Pb [extracellular]
   Genes: 1304889_._3_._peg_._2631 or 1304889_._3_._peg_._2869 or 1304889_._3_._peg_._2897 or 1304889_._3_._peg_._3273

4. glycine transport in/out via proton symport, EC 2.A.3.1.-
   Glycine [extracellular] + H+ [extracellular] <-> Glycine [cytosol] + H+ [cytosol]
   Genes: 1304889_._3_._peg_._1589 or 1304889_._3_._peg_._1956 or 1304889_._3_._peg_._2877

5. oligopeptide-transporting ATPase, EC 3.6.3.23, 3.A.1.5.-
   H2O [cytosol] + ATP [cytosol] + L-alanylglycine [extracellular] -> ADP [cytosol] + Phosphate [cytosol] + H+ [cytosol] + L-alanylglycine [cytosol]
   Genes: 1304889_._3_._peg_._1111 or 1304889_._3_._peg_._1109 or 1304889_._3_._peg_._1110 or (1304889_._3_._peg_._1107 or 1304889_._3_._peg_._17 or 1304889_._3_._peg_._177 or 1304889_._3_._peg_._178 or 1304889_._3_._peg_._3172 or 1304889_._3_._peg_._628 or 1304889_._3_._peg_._82)

6. Dipeptide transport via ABC system (ala-thr), EC 3.A.1.5.-
   H2O [cytosol] + ATP [cytosol] + ala-L-Thr-L [extracellular] -> ADP [cytosol] + Phosphate [cytosol] + H+ [cytosol] + ala-L-Thr-L [cytosol]
   Genes: 1304889_._3_._peg_._1111 or 1304889_._3_._peg_._1109 or 1304889_._3_._peg_._1110 or (1304889_._3_._peg_._1107 or 1304889_._3_._peg_._17 or 1304889_._3_._peg_._177 or 1304889_._3_._peg_._178 or 1304889_._3_._peg_._3172 or 1304889_._3_._peg_._628 or 1304889_._3_._peg_._82)

7. Dipeptide transport via ABC system (ala-glu), EC 3.A.1.5.-
   H2O [cytosol] + ATP [cytosol] + ala-L-glu-L [extracellular] -> ADP [cytosol] + Phosphate [cytosol] + H+ [cytosol] + ala-L-glu-L [cytosol]
   Genes: 1304889_._3_._peg_._1111 or 1304889_._3_._peg_._1109 or 1304889_._3_._peg_._1110 or (1304889_._3_._peg_._1107 or 1304889_._3_._peg_._17 or 1304889_._3_._peg_._177 or 1304889_._3_._peg_._178 or 1304889_._3_._peg_._3172 or 1304889_._3_._peg_._628 or 1304889_._3_._peg_._82)

8. salicin transport via PEP:Pyr PTS
   Phosphoenolpyruvate [cytosol] + Salicin [extracellular] <-> Pyruvate [cytosol] + Salicin-6P [cytosol]
   Genes: (1304889_._3_._peg_._1217 or 1304889_._3_._peg_._2703 or 1304889_._3_._peg_._2789 or 1304889_._3_._peg_._3013 or 1304889_._3_._peg_._3026 or 1304889_._3_._peg_._717) and (1304889_._3_._peg_._2703 or 1304889_._3_._peg_._2789 or 1304889_._3_._peg_._3013 or 1304889_._3_._peg_._3026 or 1304889_._3_._peg_._717) and (1304889_._3_._peg_._2703 or 1304889_._3_._peg_._3013 or 1304889_._3_._peg_._3026 or 1304889_._3_._peg_._717) and 1304889_._3_._peg_._1118

9. D-glucosamine transport via PEP:Pyr PTS
   Phosphoenolpyruvate [cytosol] + GLUM [extracellular] <-> Pyruvate [cytosol] + D-Glucosamine phosphate [cytosol]
   Genes: 1304889_._3_._peg_._1118

10. D-fructose transport via PEP:Pyr PTS
   Phosphoenolpyruvate [cytosol] + D-Fructose [extracellular] <-> Pyruvate [cytosol] + D-fructose-1-phosphate [cytosol]
   Genes: (1304889_._3_._peg_._1830 or 1304889_._3_._peg_._3017) and (1304889_._3_._peg_._1830 or 1304889_._3_._peg_._3017) and 1304889_._3_._peg_._1118 and 1304889_._3_._peg_._1830

11. mannitol transport via PEP:Pyr PTS
   Phosphoenolpyruvate [cytosol] + D-Mannitol [extracellular] <-> Pyruvate [cytosol] + D-mannitol-1-phosphate [cytosol]
   Genes: 1304889_._3_._peg_._1118 and 1304889_._3_._peg_._205 and 1304889_._3_._peg_._205 and 1304889_._3_._peg_._207

12. maltose transport via PEP:Pyr PTS
   Phosphoenolpyruvate [cytosol] + Maltose [extracellular] <-> Pyruvate [cytosol] + maltose-6-phosphate [cytosol]
   Genes: 1304889_._3_._peg_._1118

13. sucrose transport via PEP:Pyr PTS
   Phosphoenolpyruvate [cytosol] + Sucrose [extracellular] <-> Pyruvate [cytosol] + 6-Phosphosucrose [cytosol]
   Genes: (1304889_._3_._peg_._164 or 1304889_._3_._peg_._2779) and (1304889_._3_._peg_._164 or 1304889_._3_._peg_._2779) and 1304889_._3_._peg_._1118

14. Galactitol transport via PEP:Pyr PTS
   Phosphoenolpyruvate [cytosol] + Dulcose [extracellular] <-> Pyruvate [cytosol] + Galactitol 1-phosphate [cytosol]
   Genes: (1304889_._3_._peg_._3045 or 1304889_._3_._peg_._3095 or 1304889_._3_._peg_._3096) and 1304889_._3_._peg_._1118 and 1304889_._3_._peg_._3046

15. N-Acetyl-D-glucosamine transport via PEP:Pyr PTS
   Phosphoenolpyruvate [cytosol] + N-Acetyl-D-glucosamine [extracellular] <-> Pyruvate [cytosol] + N-Acetyl-D-glucosamine 6-phosphate [cytosol]
   Genes: (1304889_._3_._peg_._2192 or 1304889_._3_._peg_._2549) and (1304889_._3_._peg_._2192 or 1304889_._3_._peg_._2549) and 1304889_._3_._peg_._1118

16. arbutin transport via PEP:Pyr PTS
   Phosphoenolpyruvate [cytosol] + Ursin [extracellular] <-> Pyruvate [cytosol] + Arbutin-6P [cytosol]
   Genes: (1304889_._3_._peg_._1217 or 1304889_._3_._peg_._2703 or 1304889_._3_._peg_._2789 or 1304889_._3_._peg_._3013 or 1304889_._3_._peg_._3026 or 1304889_._3_._peg_._717) and (1304889_._3_._peg_._2703 or 1304889_._3_._peg_._2789 or 1304889_._3_._peg_._3013 or 1304889_._3_._peg_._3026 or 1304889_._3_._peg_._717) and (1304889_._3_._peg_._2703 or 1304889_._3_._peg_._3013 or 1304889_._3_._peg_._3026 or 1304889_._3_._peg_._717) and 1304889_._3_._peg_._1118

17. D-sorbitol transport via PEP:Pyr PTS
   Phosphoenolpyruvate [cytosol] + Sorbitol [extracellular] <-> Pyruvate [cytosol] + Sorbitol 6-phosphate [cytosol]
   Genes: (1304889_._3_._peg_._3113 or 1304889_._3_._peg_._3145) and 1304889_._3_._peg_._1118 and 1304889_._3_._peg_._3143

18. D-mannose transport via PEP:Pyr PTS
   Phosphoenolpyruvate [cytosol] + D-Mannose [extracellular] <-> Pyruvate [cytosol] + D-mannose-6-phosphate [cytosol]
   Genes: 1304889_._3_._peg_._508 or ((1304889_._3_._peg_._506 or 1304889_._3_._peg_._511 or 1304889_._3_._peg_._512) and (1304889_._3_._peg_._506 or 1304889_._3_._peg_._511 or 1304889_._3_._peg_._512) and 1304889_._3_._peg_._1118 and 1304889_._3_._peg_._507)

19. D-glucose transport via PEP:Pyr PTS
   D-Glucose [extracellular] + Phosphoenolpyruvate [cytosol] <-> Pyruvate [cytosol] + D-glucose-6-phosphate [cytosol]
   Genes: 1304889_._3_._peg_._1118

20. trehalose transport via PEP:Pyr PTS
   Phosphoenolpyruvate [cytosol] + TRHL [extracellular] <-> Pyruvate [cytosol] + Trehalose 6-phosphate [cytosol]
   Genes: (1304889_._3_._peg_._234 or 1304889_._3_._peg_._235 or 1304889_._3_._peg_._2797) and (1304889_._3_._peg_._234 or 1304889_._3_._peg_._235 or 1304889_._3_._peg_._2797) and 1304889_._3_._peg_._1118

21. cellobiose transport via PEP:Pyr PTS
   Phosphoenolpyruvate [cytosol] + CELB [extracellular] <-> Pyruvate [cytosol] + cellobiose 6-phoshate [cytosol]
   Genes: ((1304889_._3_._peg_._1216 or 1304889_._3_._peg_._2396) and (1304889_._3_._peg_._1218 or 1304889_._3_._peg_._218 or 1304889_._3_._peg_._255 or 1304889_._3_._peg_._2584 or 1304889_._3_._peg_._3001 or 1304889_._3_._peg_._393 or 1304889_._3_._peg_._396 or 1304889_._3_._peg_._959)) or (1304889_._3_._peg_._1217 or 1304889_._3_._peg_._2397 or 1304889_._3_._peg_._2583)

22. Cadmium-translocating P-type ATPase, EC 3.6.3.3, 3.6.3.46, 3.A.3.-.-
   H2O [cytosol] + ATP [cytosol] + Cd2+ [cytosol] -> ADP [cytosol] + Phosphate [cytosol] + H+ [cytosol] + Cd2+ [extracellular]
   Genes: 1304889_._3_._peg_._2631 or 1304889_._3_._peg_._2869 or 1304889_._3_._peg_._2897 or 1304889_._3_._peg_._3273

23. ATP phosphohydrolase (glycerol-3-phosphate-importing), EC 3.6.3.20, 7.6.2.j
   H2O [cytosol] + ATP [cytosol] + Glycerol-3-phosphate [extracellular] -> ADP [cytosol] + Phosphate [cytosol] + H+ [cytosol] + Glycerol-3-phosphate [cytosol]
   Genes: 1304889_._3_._peg_._1157 or 1304889_._3_._peg_._1156

24. H2Ot5
   H2O [cytosol] -> H2O [extracellular]

25. Na+/glutamate symport
   L-Glutamate [extracellular] + Na+ [extracellular] <-> L-Glutamate [cytosol] + Na+ [cytosol]
   Genes: 1304889_._3_._peg_._2429

26. L-arabinose transport via proton symport
   H+ [extracellular] + L-Arabinose [extracellular] <-> H+ [cytosol] + L-Arabinose [cytosol]
   Genes: 1304889_._3_._peg_._3055

27. oligopeptide-transporting ATPase, EC 3.6.3.23, 3.A.1.5.-
   H2O [cytosol] + ATP [cytosol] + Cys-Gly [extracellular] -> ADP [cytosol] + Phosphate [cytosol] + H+ [cytosol] + Cys-Gly [cytosol]
   Genes: 1304889_._3_._peg_._1111 or 1304889_._3_._peg_._1109 or 1304889_._3_._peg_._1110 or (1304889_._3_._peg_._1107 or 1304889_._3_._peg_._17 or 1304889_._3_._peg_._177 or 1304889_._3_._peg_._178 or 1304889_._3_._peg_._3172 or 1304889_._3_._peg_._628 or 1304889_._3_._peg_._82)

28. D-gluconate transport via proton symport, reversible
   H+ [extracellular] + GLCN [extracellular] <-> H+ [cytosol] + GLCN [cytosol]
   Genes: 1304889_._3_._peg_._1097

29. Ammonia transport via diffusion
   NH3 [extracellular] <-> NH3 [cytosol]
   Genes: 1304889_._3_._peg_._315

30. iron (II) transport via ABC system
   H2O [cytosol] + ATP [cytosol] + Fe2+ [extracellular] -> ADP [cytosol] + Phosphate [cytosol] + H+ [cytosol] + Fe2+ [cytosol]
   Genes: 1304889_._3_._peg_._1281

31. oligopeptide-transporting ATPase, EC 3.6.3.23, 3.A.1.5.-
   H2O [cytosol] + ATP [cytosol] + Gly-Met [extracellular] -> ADP [cytosol] + Phosphate [cytosol] + H+ [cytosol] + Gly-Met [cytosol]
   Genes: 1304889_._3_._peg_._1111 or 1304889_._3_._peg_._1109 or 1304889_._3_._peg_._1110 or (1304889_._3_._peg_._1107 or 1304889_._3_._peg_._17 or 1304889_._3_._peg_._177 or 1304889_._3_._peg_._178 or 1304889_._3_._peg_._3172 or 1304889_._3_._peg_._628 or 1304889_._3_._peg_._82)

32. phosphate-transporting ATPase, EC 3.6.3.27, 3.A.1.7.-, 7.3.2.1
   H2O [cytosol] + ATP [cytosol] + Phosphate [extracellular] <-> ADP [cytosol] + 2 Phosphate [cytosol] + H+ [cytosol]
   Genes: (1304889_._3_._peg_._584 or 1304889_._3_._peg_._594) and (1304889_._3_._peg_._597 or 1304889_._3_._peg_._598) and 1304889_._3_._peg_._595 and 1304889_._3_._peg_._596

33. nonpolar-amino-acid-transporting ATPase, EC 3.6.3.22
   H2O [cytosol] + ATP [cytosol] + L-Methionine [extracellular] -> ADP [cytosol] + Phosphate [cytosol] + L-Methionine [cytosol] + H+ [cytosol]
   Genes: (1304889_._3_._peg_._1530 or 1304889_._3_._peg_._2055) and (1304889_._3_._peg_._1531 or 1304889_._3_._peg_._2054)

34. cytochrome oxidase bo3 (ubiquinol-8: 2.5 protons)
   0.5 O2 [cytosol] + 2.5 H+ [cytosol] + Ubiquinol-8 [cytosol] -> H2O [cytosol] + 2.5 H+ [extracellular] + Ubiquinone-8 [cytosol]
   Genes: 1304889_._3_._peg_._935 and 1304889_._3_._peg_._936

35. Choline ABC transport
   H2O [cytosol] + ATP [cytosol] + Choline sulfate [extracellular] -> ADP [cytosol] + Phosphate [cytosol] + H+ [cytosol] + Choline sulfate [cytosol]
   Genes: 1304889_._3_._peg_._1407

36. zinc transport via ABC system, EC 3.A.1.15.-, 7.2.2.s
   H2O [cytosol] + ATP [cytosol] + Zn2+ [extracellular] -> ADP [cytosol] + Phosphate [cytosol] + Zn2+ [cytosol] + H+ [cytosol]
   Genes: 1304889_._3_._peg_._418

37. choline transport via ABC system
   H2O [cytosol] + ATP [cytosol] + Choline [extracellular] -> ADP [cytosol] + Phosphate [cytosol] + H+ [cytosol] + Choline [cytosol]
   Genes: 1304889_._3_._peg_._1407

38. oligopeptide-transporting ATPase, EC 3.6.3.23, 3.A.1.5.-
   H2O [cytosol] + ATP [cytosol] + ala-L-asp-L [extracellular] -> ADP [cytosol] + Phosphate [cytosol] + H+ [cytosol] + ala-L-asp-L [cytosol]
   Genes: 1304889_._3_._peg_._1111 or 1304889_._3_._peg_._1109 or 1304889_._3_._peg_._1110 or (1304889_._3_._peg_._1107 or 1304889_._3_._peg_._17 or 1304889_._3_._peg_._177 or 1304889_._3_._peg_._178 or 1304889_._3_._peg_._3172 or 1304889_._3_._peg_._628 or 1304889_._3_._peg_._82)

39. Gly-Phe ABC transporters, EC 3.A.1.5.-
   H2O [cytosol] + ATP [cytosol] + Gly-Phe [extracellular] -> ADP [cytosol] + Phosphate [cytosol] + H+ [cytosol] + Gly-Phe [cytosol]
   Genes: 1304889_._3_._peg_._1111 or 1304889_._3_._peg_._1109 or 1304889_._3_._peg_._1110 or (1304889_._3_._peg_._1107 or 1304889_._3_._peg_._17 or 1304889_._3_._peg_._177 or 1304889_._3_._peg_._178 or 1304889_._3_._peg_._3172 or 1304889_._3_._peg_._628 or 1304889_._3_._peg_._82)

40. D-serine transport via proton symport, EC 2.A.3.1.-
   H+ [extracellular] + D-Serine [extracellular] <-> H+ [cytosol] + D-Serine [cytosol]
   Genes: 1304889_._3_._peg_._1589 or 1304889_._3_._peg_._1956 or 1304889_._3_._peg_._2877

41. SERt2, EC 2.A.42.-.-
   L-Serine [extracellular] + H+ [extracellular] <-> L-Serine [cytosol] + H+ [cytosol]
   Genes: (1304889_._3_._peg_._1589 or 1304889_._3_._peg_._1956 or 1304889_._3_._peg_._2877) or 1304889_._3_._peg_._437

42. D-xylose transport in via proton symport
   H+ [extracellular] + Xylose [extracellular] <-> H+ [cytosol] + Xylose [cytosol]
   Genes: 1304889_._3_._peg_._3055 or (1304889_._3_._peg_._299 or 1304889_._3_._peg_._807)

43. ferrichrome transport via ABC system
   H2O [cytosol] + ATP [cytosol] + Ferrichrome [extracellular] -> ADP [cytosol] + Phosphate [cytosol] + H+ [cytosol] + Ferrichrome [cytosol]
   Genes: 1304889_._3_._peg_._2679

44. D-methionine transport via ABC system, EC 7.4.2.j
   H2O [cytosol] + ATP [cytosol] + D-Methionine [extracellular] -> ADP [cytosol] + Phosphate [cytosol] + H+ [cytosol] + D-Methionine [cytosol]
   Genes: (1304889_._3_._peg_._1530 or 1304889_._3_._peg_._2055) and (1304889_._3_._peg_._1531 or 1304889_._3_._peg_._2054)

45. Butyro-betaine ABC transport
   H2O [cytosol] + ATP [cytosol] + Butyro-betaine [extracellular] -> ADP [cytosol] + Phosphate [cytosol] + H+ [cytosol] + Butyro-betaine [cytosol]
   Genes: 1304889_._3_._peg_._330 and 1304889_._3_._peg_._330 and 1304889_._3_._peg_._331

46. Gly-Cys ABC transporters, EC 3.A.1.5.-
   H2O [cytosol] + ATP [cytosol] + Gly-Cys [extracellular] -> ADP [cytosol] + Phosphate [cytosol] + H+ [cytosol] + Gly-Cys [cytosol]
   Genes: 1304889_._3_._peg_._1111 or 1304889_._3_._peg_._1109 or 1304889_._3_._peg_._1110 or (1304889_._3_._peg_._1107 or 1304889_._3_._peg_._17 or 1304889_._3_._peg_._177 or 1304889_._3_._peg_._178 or 1304889_._3_._peg_._3172 or 1304889_._3_._peg_._628 or 1304889_._3_._peg_._82)

47. Xanthine ion-coupled transport, EC 2.A.40.-.-
   H+ [extracellular] + XAN [extracellular] <-> H+ [cytosol] + XAN [cytosol]
   Genes: 1304889_._3_._peg_._2334

48. oligopeptide-transporting ATPase, EC 3.6.3.23, 3.A.1.5.-
   H2O [cytosol] + ATP [cytosol] + Gly-Gln [extracellular] -> ADP [cytosol] + Phosphate [cytosol] + H+ [cytosol] + Gly-Gln [cytosol]
   Genes: 1304889_._3_._peg_._1111 or 1304889_._3_._peg_._1109 or 1304889_._3_._peg_._1110 or (1304889_._3_._peg_._1107 or 1304889_._3_._peg_._17 or 1304889_._3_._peg_._177 or 1304889_._3_._peg_._178 or 1304889_._3_._peg_._3172 or 1304889_._3_._peg_._628 or 1304889_._3_._peg_._82)

49. allantoin transport in via proton symport
   H+ [extracellular] + Allantoin [extracellular] <-> H+ [cytosol] + Allantoin [cytosol]
   Genes: 1304889_._3_._peg_._2906

50. riboflavin transport in via proton symport
   H+ [extracellular] + Riboflavin [extracellular] <-> H+ [cytosol] + Riboflavin [cytosol]
   Genes: 1304889_._3_._peg_._1652

51. D-alanine transport via proton symport, EC 2.A.3.1.-
   H+ [extracellular] + D-Alanine [extracellular] <-> H+ [cytosol] + D-Alanine [cytosol]
   Genes: (1304889_._3_._peg_._1589 or 1304889_._3_._peg_._1956 or 1304889_._3_._peg_._2877) or (1304889_._3_._peg_._1589 or 1304889_._3_._peg_._1956 or 1304889_._3_._peg_._2877)

52. D-galactose transport in via proton symport
   H+ [extracellular] + Galactose [extracellular] <-> H+ [cytosol] + Galactose [cytosol]
   Genes: 1304889_._3_._peg_._3055

53. cytosine transport in via proton symport
   H+ [extracellular] + Cytosine [extracellular] <-> H+ [cytosol] + Cytosine [cytosol]
   Genes: 1304889_._3_._peg_._2906

54. Na+/malate symporter
   L-Malate [extracellular] + Na+ [extracellular] <-> L-Malate [cytosol] + Na+ [cytosol]
   Genes: 1304889_._3_._peg_._51 or 1304889_._3_._peg_._910

55. a-ketoglutarate/malate translocator, extracellular
   2-Oxoglutarate [cytosol] + L-Malate [extracellular] <-> 2-Oxoglutarate [extracellular] + L-Malate [cytosol]
   Genes: 1304889_._3_._peg_._898

56. Transport of a-ketoglutarate, extracellular, EC 2.A.1.6.-
   2-Oxoglutarate [extracellular] + H+ [extracellular] <-> 2-Oxoglutarate [cytosol] + H+ [cytosol]
   Genes: 1304889_._3_._peg_._51 or 1304889_._3_._peg_._910

57. Maltose permease MAL31, EC 2.A.56.-.-
   H+ [extracellular] + L-Malate [extracellular] <-> H+ [cytosol] + L-Malate [cytosol]
   Genes: 1304889_._3_._peg_._51 or 1304889_._3_._peg_._910

58. Thiamine transporter
   H+ [extracellular] + Thiamin [extracellular] <-> H+ [cytosol] + Thiamin [cytosol]
   Genes: 1304889_._3_._peg_._2906

59. L-lactate reversible transport via proton symport
   H+ [extracellular] + L-Lactate [extracellular] <-> H+ [cytosol] + L-Lactate [cytosol]
   Genes: 1304889_._3_._peg_._1592

60. L-lysine reversible transport via proton symport
   L-Lysine [extracellular] + H+ [extracellular] <-> L-Lysine [cytosol] + H+ [cytosol]
   Genes: 1304889_._3_._peg_._833

61. Glycine betaine transport via ABC system, EC 3.A.1.12.-
   H2O [cytosol] + ATP [cytosol] + BET [extracellular] -> ADP [cytosol] + Phosphate [cytosol] + H+ [cytosol] + BET [cytosol]
   Genes: (1304889_._3_._peg_._330 and 1304889_._3_._peg_._330 and 1304889_._3_._peg_._331) or 1304889_._3_._peg_._331

62. Gly-Try ABC transporters, EC 3.A.1.5.-
   H2O [cytosol] + ATP [cytosol] + Gly-Tyr [extracellular] -> ADP [cytosol] + Phosphate [cytosol] + H+ [cytosol] + Gly-Tyr [cytosol]
   Genes: 1304889_._3_._peg_._1111 or 1304889_._3_._peg_._1109 or 1304889_._3_._peg_._1110 or (1304889_._3_._peg_._1107 or 1304889_._3_._peg_._17 or 1304889_._3_._peg_._177 or 1304889_._3_._peg_._178 or 1304889_._3_._peg_._3172 or 1304889_._3_._peg_._628 or 1304889_._3_._peg_._82)

63. ATP phosphohydrolase (ferric-ion-transporting), EC 3.6.3.30, 7.2.2.e
   H2O [cytosol] + ATP [cytosol] + fe3 [extracellular] -> ADP [cytosol] + Phosphate [cytosol] + H+ [cytosol] + fe3 [cytosol]

64. Proton sodium antiport
   H+ [cytosol] + Na+ [extracellular] <-> H+ [extracellular] + Na+ [cytosol]
   Genes: (1304889_._3_._peg_._2436 or 1304889_._3_._peg_._3062 or 1304889_._3_._peg_._360) or (1304889_._3_._peg_._2255 or 1304889_._3_._peg_._2308 or 1304889_._3_._peg_._3322 or 1304889_._3_._peg_._656 or 1304889_._3_._peg_._732) or (1304889_._3_._peg_._2255 or 1304889_._3_._peg_._2308 or 1304889_._3_._peg_._3322 or 1304889_._3_._peg_._656 or 1304889_._3_._peg_._732)

65. Nitrate reductase (Menaquinol-8)
   2 H+ [cytosol] + Nitrate [cytosol] + Menaquinol 8 [cytosol] <-> H2O [cytosol] + 2 H+ [extracellular] + Nitrite [cytosol] + Menaquinone 8 [cytosol]
   Genes: 1304889_._3_._peg_._1311 and 1304889_._3_._peg_._1312 and 1304889_._3_._peg_._1313 and 1304889_._3_._peg_._1314

66. manganese transport in via proton symport, EC 2.A.55.-.-
   Mn2+ [extracellular] + H+ [extracellular] -> Mn2+ [cytosol] + H+ [cytosol]
   Genes: 1304889_._3_._peg_._1132 or 1304889_._3_._peg_._245 or 1304889_._3_._peg_._2568 or 1304889_._3_._peg_._3262

67. cobalt transport in/out via permease (no H+)
   Co2+ [cytosol] <-> Co2+ [extracellular]
   Genes: 1304889_._3_._peg_._1924

68. Nitrate reductase (Ubiquinol-8), EC 1.7.99.4
   2 H+ [cytosol] + Nitrate [cytosol] + Ubiquinol-8 [cytosol] -> H2O [cytosol] + 2 H+ [extracellular] + Nitrite [cytosol] + Ubiquinone-8 [cytosol]
   Genes: 1304889_._3_._peg_._1311 and 1304889_._3_._peg_._1312 and 1304889_._3_._peg_._1313 and 1304889_._3_._peg_._1314

69. arsenobetaine transport in via ABC system
   H2O [cytosol] + ATP [cytosol] + ARSENOBETAINE [extracellular] -> ADP [cytosol] + Phosphate [cytosol] + H+ [cytosol] + ARSENOBETAINE [cytosol]
   Genes: 1304889_._3_._peg_._330 and 1304889_._3_._peg_._330 and 1304889_._3_._peg_._331

70. L-methionine S-oxide transport via ABC system
   H2O [cytosol] + ATP [cytosol] + L-Methionine S-oxide [extracellular] -> ADP [cytosol] + Phosphate [cytosol] + H+ [cytosol] + L-Methionine S-oxide [cytosol]
   Genes: (1304889_._3_._peg_._1530 or 1304889_._3_._peg_._2055) and (1304889_._3_._peg_._1531 or 1304889_._3_._peg_._2054)

71. Mercury (Hg+2) ABC transporter
   H2O [cytosol] + ATP [cytosol] + Hg2+ [cytosol] -> ADP [cytosol] + Phosphate [cytosol] + H+ [cytosol] + Hg2+ [extracellular]
   Genes: 1304889_._3_._peg_._2631 or 1304889_._3_._peg_._2869 or 1304889_._3_._peg_._2897 or 1304889_._3_._peg_._3273

72. oligopeptide-transporting ATPase, EC 3.6.3.23, 3.A.1.5.-
   H2O [cytosol] + ATP [cytosol] + Ala-Leu [extracellular] -> ADP [cytosol] + Phosphate [cytosol] + H+ [cytosol] + Ala-Leu [cytosol]
   Genes: 1304889_._3_._peg_._1111 or 1304889_._3_._peg_._1109 or 1304889_._3_._peg_._1110 or (1304889_._3_._peg_._1107 or 1304889_._3_._peg_._17 or 1304889_._3_._peg_._177 or 1304889_._3_._peg_._178 or 1304889_._3_._peg_._3172 or 1304889_._3_._peg_._628 or 1304889_._3_._peg_._82)

73. oligopeptide-transporting ATPase, EC 3.6.3.23
   H2O [cytosol] + ATP [cytosol] + gly-asp-L [extracellular] -> ADP [cytosol] + Phosphate [cytosol] + H+ [cytosol] + gly-asp-L [cytosol]
   Genes: 1304889_._3_._peg_._1111 or 1304889_._3_._peg_._1109 or 1304889_._3_._peg_._1110 or (1304889_._3_._peg_._1107 or 1304889_._3_._peg_._17 or 1304889_._3_._peg_._177 or 1304889_._3_._peg_._178 or 1304889_._3_._peg_._3172 or 1304889_._3_._peg_._628 or 1304889_._3_._peg_._82)

74. cytochrome oxidase bd (menaquinol-8: 2 protons)
   0.5 O2 [cytosol] + 2 H+ [cytosol] + Menaquinol 8 [cytosol] -> H2O [cytosol] + 2 H+ [extracellular] + Menaquinone 8 [cytosol]
   Genes: 1304889_._3_._peg_._935 or 1304889_._3_._peg_._936

75. monosaccharide-transporting ATPase, EC 3.6.3.17
   H2O [cytosol] + ATP [cytosol] + D-Ribose [extracellular] -> ADP [cytosol] + Phosphate [cytosol] + H+ [cytosol] + D-Ribose [cytosol]
   Genes: 1304889_._3_._peg_._3149

76. Hypoxanthine ion-coupled transport
   H+ [extracellular] + HYXN [extracellular] <-> H+ [cytosol] + HYXN [cytosol]
   Genes: 1304889_._3_._peg_._2335 or 1304889_._3_._peg_._686

77. Crotono-betaine ABC transport
   H2O [cytosol] + ATP [cytosol] + crotonobetaine [extracellular] -> ADP [cytosol] + Phosphate [cytosol] + H+ [cytosol] + crotonobetaine [cytosol]
   Genes: 1304889_._3_._peg_._330 and 1304889_._3_._peg_._330 and 1304889_._3_._peg_._331

78. Dipeptide transport via ABC system (gly-pro-L), EC 3.A.1.5.-
   H2O [cytosol] + ATP [cytosol] + gly-pro-L [extracellular] -> ADP [cytosol] + Phosphate [cytosol] + H+ [cytosol] + gly-pro-L [cytosol]
   Genes: 1304889_._3_._peg_._1111 or 1304889_._3_._peg_._1109 or 1304889_._3_._peg_._1110 or (1304889_._3_._peg_._1107 or 1304889_._3_._peg_._17 or 1304889_._3_._peg_._177 or 1304889_._3_._peg_._178 or 1304889_._3_._peg_._3172 or 1304889_._3_._peg_._628 or 1304889_._3_._peg_._82)

79. Gly-Leu ABC transporters, EC 3.A.1.5.-
   H2O [cytosol] + ATP [cytosol] + Gly-Leu [extracellular] -> ADP [cytosol] + Phosphate [cytosol] + H+ [cytosol] + Gly-Leu [cytosol]
   Genes: 1304889_._3_._peg_._1111 or 1304889_._3_._peg_._1109 or 1304889_._3_._peg_._1110 or (1304889_._3_._peg_._1107 or 1304889_._3_._peg_._17 or 1304889_._3_._peg_._177 or 1304889_._3_._peg_._178 or 1304889_._3_._peg_._3172 or 1304889_._3_._peg_._628 or 1304889_._3_._peg_._82)

80. Biotin ABC transporter
   H2O [cytosol] + ATP [cytosol] + BIOT [extracellular] -> ADP [cytosol] + Phosphate [cytosol] + H+ [cytosol] + BIOT [cytosol]
   Genes: 1304889_._3_._peg_._304

81. ABC-type manganese permease complex, EC 3.6.3.35, 3.A.1.15.-, 7.2.2.c
   H2O [cytosol] + ATP [cytosol] + Mn2+ [extracellular] -> ADP [cytosol] + Phosphate [cytosol] + Mn2+ [cytosol] + H+ [cytosol]
   Genes: 1304889_._3_._peg_._904 and 1304889_._3_._peg_._905 and 1304889_._3_._peg_._906

82. O2 transport via diffusion
   O2 [extracellular] <-> O2 [cytosol]

83. Dipeptide transport via ABC system (gly-glu)
   H2O [cytosol] + ATP [cytosol] + gly-glu-L [extracellular] -> ADP [cytosol] + Phosphate [cytosol] + H+ [cytosol] + gly-glu-L [cytosol]
   Genes: 1304889_._3_._peg_._1111 or 1304889_._3_._peg_._1109 or 1304889_._3_._peg_._1110 or (1304889_._3_._peg_._1107 or 1304889_._3_._peg_._17 or 1304889_._3_._peg_._177 or 1304889_._3_._peg_._178 or 1304889_._3_._peg_._3172 or 1304889_._3_._peg_._628 or 1304889_._3_._peg_._82)

84. oligopeptide-transporting ATPase, EC 3.6.3.23, 3.A.1.5.-
   H2O [cytosol] + ATP [cytosol] + Ala-Gln [extracellular] -> ADP [cytosol] + Phosphate [cytosol] + H+ [cytosol] + Ala-Gln [cytosol]
   Genes: 1304889_._3_._peg_._1111 or 1304889_._3_._peg_._1109 or 1304889_._3_._peg_._1110 or (1304889_._3_._peg_._1107 or 1304889_._3_._peg_._17 or 1304889_._3_._peg_._177 or 1304889_._3_._peg_._178 or 1304889_._3_._peg_._3172 or 1304889_._3_._peg_._628 or 1304889_._3_._peg_._82)

85. Uracil permease, EC 2.A.40.-.-
   H+ [extracellular] + Uracil [extracellular] <-> H+ [cytosol] + Uracil [cytosol]
   Genes: 1304889_._3_._peg_._2906 or 1304889_._3_._peg_._2072

86. ATP phosphohydrolase (polar-amino-acid-importing), EC 3.6.3.21, 7.4.2.1
   H2O [cytosol] + ATP [cytosol] + L-Glutamine [extracellular] -> ADP [cytosol] + Phosphate [cytosol] + L-Glutamine [cytosol] + H+ [cytosol]
   Genes: 1304889_._3_._peg_._711

87. Dipeptide transport via ABC system (met-ala), EC 3.A.1.5.-
   H2O [cytosol] + ATP [cytosol] + met-L-ala-L [extracellular] -> ADP [cytosol] + Phosphate [cytosol] + H+ [cytosol] + met-L-ala-L [cytosol]
   Genes: 1304889_._3_._peg_._1111 or 1304889_._3_._peg_._1109 or 1304889_._3_._peg_._1110 or (1304889_._3_._peg_._1107 or 1304889_._3_._peg_._17 or 1304889_._3_._peg_._177 or 1304889_._3_._peg_._178 or 1304889_._3_._peg_._3172 or 1304889_._3_._peg_._628 or 1304889_._3_._peg_._82)

88. Dipeptide transport via ABC system (gly-asn), EC 3.A.1.5.-
   H2O [cytosol] + ATP [cytosol] + gly-asn-L [extracellular] -> ADP [cytosol] + Phosphate [cytosol] + H+ [cytosol] + gly-asn-L [cytosol]
   Genes: 1304889_._3_._peg_._1111 or 1304889_._3_._peg_._1109 or 1304889_._3_._peg_._1110 or (1304889_._3_._peg_._1107 or 1304889_._3_._peg_._17 or 1304889_._3_._peg_._177 or 1304889_._3_._peg_._178 or 1304889_._3_._peg_._3172 or 1304889_._3_._peg_._628 or 1304889_._3_._peg_._82)

89. Potassium uptake, EC 1.A.1.-.-
   K+ [extracellular] <-> K+ [cytosol]
   Genes: 1304889_._3_._peg_._1974

90. oligopeptide-transporting ATPase, EC 3.6.3.23, 3.A.1.5.-
   H2O [cytosol] + ATP [cytosol] + Ala-His [extracellular] -> ADP [cytosol] + Phosphate [cytosol] + H+ [cytosol] + Ala-His [cytosol]
   Genes: 1304889_._3_._peg_._1111 or 1304889_._3_._peg_._1109 or 1304889_._3_._peg_._1110 or (1304889_._3_._peg_._1107 or 1304889_._3_._peg_._17 or 1304889_._3_._peg_._177 or 1304889_._3_._peg_._178 or 1304889_._3_._peg_._3172 or 1304889_._3_._peg_._628 or 1304889_._3_._peg_._82)

91. thiamine transport via ABC system, EC 7.6.2.p
   H2O [cytosol] + ATP [cytosol] + Thiamin [extracellular] -> ADP [cytosol] + Phosphate [cytosol] + H+ [cytosol] + Thiamin [cytosol]
   Genes: 1304889_._3_._peg_._193 and 1304889_._3_._peg_._194

92. Myo-inositol transporter 1
   H+ [extracellular] + L-Inositol [extracellular] <-> H+ [cytosol] + L-Inositol [cytosol]
   Genes: 1304889_._3_._peg_._3104

93. CO2 transporter via diffusion
   CO2 [extracellular] <-> CO2 [cytosol]

94. ATP-dependent permease AUS1
   Lanosterol [extracellular] -> Lanosterol [cytosol]

95. Menaquinone transport
   Menaquinone 7 [extracellular] -> Menaquinone 7 [cytosol]

96. chlorideion transport out via diffusion
   Cl- [extracellular] -> Cl- [cytosol]

97. folate transport via proton simport
   H+ [extracellular] + Folate [extracellular] -> H+ [cytosol] + Folate [cytosol]

98. Octadecanoate transport via proton symport
   H+ [extracellular] + ocdca [extracellular] -> H+ [cytosol] + ocdca [cytosol]

99. L-valine transport in via proton symport
   H+ [extracellular] + L-Valine [extracellular] -> H+ [cytosol] + L-Valine [cytosol]

100. NMN permease
   Nicotinamide ribonucleotide [extracellular] -> Nicotinamide ribonucleotide [cytosol]

101. Heme transport via ABC system
   H2O [cytosol] + ATP [cytosol] + Heme [extracellular] -> ADP [cytosol] + Phosphate [cytosol] + Heme [cytosol] + H+ [cytosol]

102. Pantothenate sodium symporter
   PAN [extracellular] + Na+ [extracellular] -> PAN [cytosol] + Na+ [cytosol]

103. Branched chain amino acid:H+ symporter (Isoleucine)
   H+ [extracellular] + L-Isoleucine [extracellular] -> H+ [cytosol] + L-Isoleucine [cytosol]

104. calcium transport in/out via proton antiporter, EC 2.A.19.-.-
   Ca2+ [extracellular] + H+ [cytosol] -> Ca2+ [cytosol] + H+ [extracellular]

105. sulfate transport in via proton symport, EC 2.A.53.-.-
   Sulfate [extracellular] + H+ [extracellular] -> Sulfate [cytosol] + H+ [cytosol]

106. NADH dehydrogenase (demethylmenaquinone-8 & 2.8 protons), EC 1.6.5.3
   NAD [cytosol] + 2.8 H+ [extracellular] + 2-Demethylmenaquinol 8 [cytosol] -> NADH [cytosol] + 3.8 H+ [cytosol] + 2-Demethylmenaquinone 8 [cytosol]

107. spermidine transport via ABC system, EC 3.6.3.31
   H2O [cytosol] + ATP [cytosol] + Spermidine [extracellular] -> ADP [cytosol] + Phosphate [cytosol] + H+ [cytosol] + Spermidine [cytosol]

108. Copper transport via ABC system
   H2O [cytosol] + ATP [cytosol] + Cu2+ [extracellular] -> ADP [cytosol] + Phosphate [cytosol] + Cu2+ [cytosol] + H+ [cytosol]
   Genes: 1304889_._3_._peg_._2631 or 1304889_._3_._peg_._2869 or 1304889_._3_._peg_._2897 or 1304889_._3_._peg_._3273

109. Copper-transporting ATPase, EC 3.6.3.-, 3.6.3.4, 3.A.3.-.-
   H2O [cytosol] + ATP [cytosol] + Cu2+ [cytosol] -> ADP [cytosol] + Phosphate [cytosol] + Cu2+ [extracellular] + H+ [cytosol]
   Genes: 1304889_._3_._peg_._2631 or 1304889_._3_._peg_._2869 or 1304889_._3_._peg_._2897 or 1304889_._3_._peg_._3273

110. Mg2+-importing ATPase, EC 3.6.3.2, 7.2.2.m
   H2O [cytosol] + ATP [cytosol] + Mg [extracellular] -> ADP [cytosol] + Phosphate [cytosol] + H+ [cytosol] + Mg [cytosol]

111. magnesium transport in/out via permease (no H+), EC 1.A.35.-.-
   Mg [cytosol] <-> Mg [extracellular]
   Genes: 1304889_._3_._peg_._1924

Genes: 1304889_._3_._peg_._935, 1304889_._3_._peg_._1530, 1304889_._3_._peg_._2055, 1304889_._3_._peg_._1531, 1304889_._3_._peg_._2054, 1304889_._3_._peg_._2631, 1304889_._3_._peg_._2869, 1304889_._3_._peg_._2897, 1304889_._3_._peg_._3273, 1304889_._3_._peg_._1589, 1304889_._3_._peg_._1956, 1304889_._3_._peg_._2877, 1304889_._3_._peg_._1111, 1304889_._3_._peg_._1109, 1304889_._3_._peg_._1110, 1304889_._3_._peg_._1107, 1304889_._3_._peg_._17, 1304889_._3_._peg_._177, 1304889_._3_._peg_._178, 1304889_._3_._peg_._3172, 1304889_._3_._peg_._628, 1304889_._3_._peg_._82, 1304889_._3_._peg_._1217, 1304889_._3_._peg_._2703, 1304889_._3_._peg_._2789, 1304889_._3_._peg_._3013, 1304889_._3_._peg_._3026, 1304889_._3_._peg_._717, 1304889_._3_._peg_._1118, 1304889_._3_._peg_._1830, 1304889_._3_._peg_._3017, 1304889_._3_._peg_._1157, 1304889_._3_._peg_._1156, 1304889_._3_._peg_._2429, 1304889_._3_._peg_._3055, 1304889_._3_._peg_._205, 1304889_._3_._peg_._207, 1304889_._3_._peg_._1097, 1304889_._3_._peg_._315, 1304889_._3_._peg_._1281, 1304889_._3_._peg_._584, 1304889_._3_._peg_._594, 1304889_._3_._peg_._597, 1304889_._3_._peg_._598, 1304889_._3_._peg_._595, 1304889_._3_._peg_._596, 1304889_._3_._peg_._936, 1304889_._3_._peg_._1407, 1304889_._3_._peg_._418, 1304889_._3_._peg_._164, 1304889_._3_._peg_._2779, 1304889_._3_._peg_._3045, 1304889_._3_._peg_._3095, 1304889_._3_._peg_._3096, 1304889_._3_._peg_._3046, 1304889_._3_._peg_._437, 1304889_._3_._peg_._299, 1304889_._3_._peg_._807, 1304889_._3_._peg_._2679, 1304889_._3_._peg_._2192, 1304889_._3_._peg_._2549, 1304889_._3_._peg_._330, 1304889_._3_._peg_._331, 1304889_._3_._peg_._2334, 1304889_._3_._peg_._2906, 1304889_._3_._peg_._1652, 1304889_._3_._peg_._3113, 1304889_._3_._peg_._3145, 1304889_._3_._peg_._3143, 1304889_._3_._peg_._898, 1304889_._3_._peg_._51, 1304889_._3_._peg_._910, 1304889_._3_._peg_._508, 1304889_._3_._peg_._506, 1304889_._3_._peg_._511, 1304889_._3_._peg_._512, 1304889_._3_._peg_._507, 1304889_._3_._peg_._1592, 1304889_._3_._peg_._833, 1304889_._3_._peg_._2436, 1304889_._3_._peg_._3062, 1304889_._3_._peg_._360, 1304889_._3_._peg_._2255, 1304889_._3_._peg_._2308, 1304889_._3_._peg_._3322, 1304889_._3_._peg_._656, 1304889_._3_._peg_._732, 1304889_._3_._peg_._1311, 1304889_._3_._peg_._1312, 1304889_._3_._peg_._1313, 1304889_._3_._peg_._1314, 1304889_._3_._peg_._1132, 1304889_._3_._peg_._245, 1304889_._3_._peg_._2568, 1304889_._3_._peg_._3262, 1304889_._3_._peg_._1924, 1304889_._3_._peg_._234, 1304889_._3_._peg_._235, 1304889_._3_._peg_._2797, 1304889_._3_._peg_._3149, 1304889_._3_._peg_._2335, 1304889_._3_._peg_._686, 1304889_._3_._peg_._304, 1304889_._3_._peg_._904, 1304889_._3_._peg_._905, 1304889_._3_._peg_._906, 1304889_._3_._peg_._2072, 1304889_._3_._peg_._711, 1304889_._3_._peg_._1974, 1304889_._3_._peg_._193, 1304889_._3_._peg_._194, 1304889_._3_._peg_._1216, 1304889_._3_._peg_._2396, 1304889_._3_._peg_._1218, 1304889_._3_._peg_._218, 1304889_._3_._peg_._255, 1304889_._3_._peg_._2584, 1304889_._3_._peg_._3001, 1304889_._3_._peg_._393, 1304889_._3_._peg_._396, 1304889_._3_._peg_._959, 1304889_._3_._peg_._2397, 1304889_._3_._peg_._2583, 1304889_._3_._peg_._3104